Glyoxylate and dicarboxylate metabolism in an organism or community that the file does not name
Subsystem of 251226_iABA974_updated_ETC (AzizBenA/iABA974_SoF1_GEM), a genome-scale metabolic model of an organism or community that the file does not name. It holds 7 reactions and 12 genes.
The model file names no subsystems; reactions are grouped by the subsystem or pathway that their identifiers have in BiGG, VMH, KEGG or MetaCyc, so a group may be only a fragment of its pathway.

- 4 Hydroxy 2 oxoglutarate <-> Glyoxylate + Pyruvate in the cytosol. 2-dehydro-3-deoxy-phosphogluconate aldolase (EC 4.1.3.16, 4.1.3.42), no gene assigned. Rhea 18169, 18170; KEGG R00470; MetaNetX MNXR97219.
- Glyoxylate + H2O + NAD+ -> 2 H+ + NADH + Oxalate in the cytosol. Glyoxylate oxidase, encoded by AAFOLC_08760. MetaNetX MNXR100304.
- Glyoxylate + H2O + O2 -> Hydrogen peroxide + H+ + Oxalate in the cytosol. Glyoxylate dehydrogenase (EC 1.2.3.5), encoded by AAFOLC_17260. Rhea 14837, 14838; KEGG R00466; MetaNetX MNXR100305.
- Glyoxylate + L-Serine <-> Glycine + Hydroxypyruvate in the cytosol. Serine-glyoxilate aminotransferase (EC 2.6.1.45), encoded by AAFOLC_20155. Rhea 19125, 19126; KEGG R00588; MetaNetX MNXR104361.
- Glycolate + O2 -> Glyoxylate + Hydrogen peroxide in the cytosol. Glycolate oxidase (EC 1.1.3.15), encoded by AAFOLC_20160 or (AAFOLC_04110 and AAFOLC_04115 and AAFOLC_04120). Rhea 25311, 25312; KEGG R00475; MetaNetX MNXR100338.
- (R)-3-Hydroxybutyryl-CoA <-> Crotonoyl-CoA + H2O in the cytosol. (3R)-3-Hydroxybutanoyl-CoA hydro-lyase (EC 4.2.1.55), encoded by AAFOLC_08330 or AAFOLC_13640 or AAFOLC_14765 or AAFOLC_17620. MetaNetX MNXR94890.
- 2-Hydroxy-3-oxopropanoate + H+ + NADPH -> (R)-Glycerate + NADP+ in the cytosol. Tartronate semialdehyde reductase (NADP), encoded by AAFOLC_22470.